Pathway: Arginine biosynthesis - Rhodococcus sp. AH-ZY2
KEGG pathway rhoy00220
Organism: Rhodococcus sp. AH-ZY2 (Prokaryotes > Bacteria > Actinomycetota > Rhodococcus)
Derived from the reference map by orthology, which does not show that the pathway is active here.
Class: Metabolism > Amino acid metabolism

## Ornithine biosynthesis, glutamate => ornithine (module M00028, complete in this genome)
(1) L-Glutamate => N-Acetyl-L-glutamate. Acetyl-CoA + L-Glutamate <=> CoA + N-Acetyl-L-glutamate (R00259, EC 2.3.1.1). Catalysed by amino-acid N-acetyltransferase: QNA09_09385; glutamate N-acetyltransferase / amino-acid N-acetyltransferase: argJ (QNA09_11925); N-acetylglutamate synthase: QNA09_17680.
(2) N-Acetyl-L-glutamate => N-Acetyl-L-glutamate 5-phosphate. ATP + N-Acetyl-L-glutamate <=> ADP + N-Acetyl-L-glutamate 5-phosphate (R02649, EC 2.7.2.8). Catalysed by acetylglutamate kinase: argB (QNA09_11920).
(3) N-Acetyl-L-glutamate 5-phosphate => N-Acetyl-L-glutamate 5-semialdehyde. N-Acetyl-L-glutamate 5-semialdehyde + Orthophosphate + NADP+ <=> N-Acetyl-L-glutamate 5-phosphate + NADPH + H+ (R03443, EC 1.2.1.38). Catalysed by N-acetyl-gamma-glutamyl-phosphate reductase: argC (QNA09_11930).
(4) N-Acetyl-L-glutamate 5-semialdehyde => N-Acetylornithine. N-Acetylornithine + 2-Oxoglutarate <=> N-Acetyl-L-glutamate 5-semialdehyde + L-Glutamate (R02283, EC 2.6.1.11). Catalysed by acetylornithine/N-succinyldiaminopimelate aminotransferase: QNA09_11915.
(5) N-Acetylornithine <=> L-Ornithine. N-Acetylornithine + L-Glutamate <=> L-Ornithine + N-Acetyl-L-glutamate (R02282, EC 2.3.1.35). Catalysed by glutamate N-acetyltransferase / amino-acid N-acetyltransferase: argJ.

## Arginine biosynthesis, ornithine => arginine (module M00844, complete in this genome)
(1) Carbamoyl phosphate + L-Ornithine => L-Citrulline. Carbamoyl phosphate + L-Ornithine <=> Orthophosphate + L-Citrulline (R01398, EC 2.1.3.3). Catalysed by ornithine carbamoyltransferase: argF (QNA09_11910).
(2) L-Citrulline + L-Aspartate => N-(L-Arginino)succinate. ATP + L-Citrulline + L-Aspartate <=> AMP + Diphosphate + N-(L-Arginino)succinate (R01954, EC 6.3.4.5). Catalysed by argininosuccinate synthase: QNA09_11900.
(3) N-(L-Arginino)succinate => L-Arginine + Fumarate. N-(L-Arginino)succinate <=> Fumarate + L-Arginine (R01086, EC 4.3.2.1). Catalysed by argininosuccinate lyase: argH (QNA09_11895).

## Ornithine-ammonia cycle (module M00978, partly present)
(1) Ammonia => L-Glutamine. ATP + L-Glutamate + Ammonia <=> ADP + Orthophosphate + L-Glutamine (R00253, EC 6.3.1.2). Catalysed by glutamine synthetase: glnT (QNA09_08535), glnA (QNA09_13355), QNA09_13410, QNA09_19195.
(2) L-Glutamine => Carbamoyl phosphate. 2 ATP + L-Glutamine + HCO3- + H2O <=> 2 ADP + Orthophosphate + L-Glutamate + Carbamoyl phosphate (R00575, EC 6.3.5.5). Catalysed by carbamoyl-phosphate synthase large subunit: carB (QNA09_10650); carbamoyl-phosphate synthase small subunit: carA (QNA09_10645).
(3) Carbamoyl phosphate => L-Citrulline. Reaction R01398 (argF), as in step 1 of module M00844.
(4) L-Citrulline => N-(L-Arginino)succinate. Reaction R01954 (QNA09_11900), as in step 2 of module M00844.
(5) N-(L-Arginino)succinate => L-Arginine. Reaction R01086 (argH), as in step 3 of module M00844.
(6) L-Arginine => CO2 + Ammonia. Reaction R13308. No gene is listed for this step.

## Further reactions
L-Glutamate <=> Ammonia. L-Glutamate + NAD+ + H2O <=> 2-Oxoglutarate + Ammonia + NADH + H+ (R00243, EC 1.4.1.2). Catalysed by glutamate dehydrogenase: QNA09_08335.
L-Glutamate <=> Ammonia. L-Glutamate + NADP+ + H2O <=> 2-Oxoglutarate + Ammonia + NADPH + H+ (R00248, EC 1.4.1.4). Catalysed by glutamate dehydrogenase (NADP+): gdhA (QNA09_08115).
L-Arginine <=> L-Citrulline. L-Arginine + H2O <=> L-Citrulline + Ammonia (R00552, EC 3.5.3.6). Catalysed by arginine deiminase: arcA (QNA09_04760).
L-Glutamine => Ammonia. L-Glutamine + H2O <=> L-Glutamate + Ammonia (R00256, EC 3.5.1.2, 6.3.5.5). Catalysed by carbamoyl-phosphate synthase large subunit: carB; carbamoyl-phosphate synthase small subunit: carA; phosphoribosylformylglycinamidine synthase subunit PurQ / glutaminase: purQ (QNA09_03185).
Urea <=> Urea-1-carboxylate. ATP + Urea + HCO3- <=> ADP + Orthophosphate + Urea-1-carboxylate (R00774, EC 6.3.4.6). Catalysed by urea/guanidine carboxylase: QNA09_10185, uca (QNA09_17460).
Urea-1-carboxylate => CO2. Urea-1-carboxylate + H2O <=> 2 CO2 + 2 Ammonia (R00005, EC 3.5.1.54). Catalysed by allophanate hydrolase: atzF (QNA09_17465).
2-Oxoglutarate => L-Glutamate. L-Alanine + 2-Oxoglutarate <=> Pyruvate + L-Glutamate (R00258, EC 2.6.1.2). Catalysed by alanine-synthesizing transaminase: QNA09_18395.

## Modules complete in this genome
Ornithine biosynthesis, glutamate => ornithine (M00028)
Arginine biosynthesis, ornithine => arginine (M00844)
